Ubiquinone and other terpenoid-quinone biosynthesis in Ruminococcus sp. 5_1_39BFAA
Subsystem of 457412.0 (lanl/friendlyNets), a genome-scale metabolic model of Ruminococcus sp. 5_1_39BFAA. It holds 12 reactions and 3 genes.
The model file names no subsystems; reactions are grouped by the subsystem or pathway that their identifiers have in BiGG, VMH, KEGG or MetaCyc, so a group may be only a fragment of its pathway.

- 2-Oxoglutarate + L-Tyrosine <=> L-Glutamate + p-hydroxyphenylpyruvate in the cytosol. L-Tyrosine:2-oxoglutarate aminotransferase (EC 2.6.1.1, 2.6.1.5, 2.6.1.57), encoded by EES76461.1 or EES76461.1 or EES76461.1 or EES76593.1.
- Chorismate => 4-Hydroxybenzoate + Pyruvate in the cytosol. chorismate pyruvate-lyase (4-hydroxybenzoate-forming) (EC 4.1.3.40), no gene assigned.
- 4-Hydroxybenzoate + Farnesylfarnesylgeraniol => PPi + H+ + 3-Octaprenyl-4-hydroxybenzoate in the cytosol. all-trans-octaprenyl-diphosphate:4-hydroxybenzoate 3-octaprenyltransferase (EC 2.5.1.-, 2.5.1.39), no gene assigned.
- 3-Octaprenyl-4-hydroxybenzoate + H+ => 2-Octaprenylphenol + CO2 in the cytosol. 3-octaprenyl-4-hydroxybenzoate carboxy-lyase (EC 4.1.1.-), encoded by EES75890.2.
- Chorismate => Isochorismate in the cytosol. Chorismate hydroxymutase (EC 5.4.4.2, 5.4.99.6), no gene assigned.
- Isochorismate + 2-Oxoglutarate + H+ => CO2 + 2-Succinyl-5-enolpyruvyl-6-hydroxy-3-cyclohexene-1-carboxylate in the cytosol. 2-succinyl-5-enolpyruvyl-6-hydroxy-3-cyclohexene-1-carboxylate synthase (EC 2.2.1.9), no gene assigned.
- 2-Succinyl-5-enolpyruvyl-6-hydroxy-3-cyclohexene-1-carboxylate => SHCHC + Pyruvate in the cytosol. 2-succinyl-6-hydroxy-2,4-cyclohexadiene-1-carboxylate synthase (EC 4.2.99.20), no gene assigned.
- SHCHC => H2O + Succinylbenzoate in the cytosol. (1R,6R)-6-hydroxy-2-succinylcyclohexa-2,4-diene-1-carboxylate hydrolyase (2-succinylbenzoate-forming) (EC 4.2.1.113), no gene assigned.
- Succinylbenzoate + ATP + CoA => PPi + AMP + H+ + Succinylbenzoyl-CoA in the cytosol. O-Succinylbenzoate:CoA ligase (AMP-forming) (EC 6.2.1.26), no gene assigned.
- 2-Octaprenyl-6-methoxyphenol + NADPH + O2 => H2O + NADP + H+ + 2-Octaprenyl-6-methoxy-1,4-benzoquinone in the cytosol. rxn03396 (EC 1.14.13.-), no gene assigned.
- 2-Octaprenyl-6-methoxy-1,4-benzoquinone + S-Adenosyl-L-methionine => 2-Octaprenyl-3-methyl-6-methoxy-1,4-benzoquinone + S-Adenosyl-homocysteine + H+ in the cytosol. rxn03397_c0 (EC 2.1.1.201), no gene assigned.
- NADPH + O2 + H+ + 2-Octaprenyl-3-methyl-6-methoxy-1,4-benzoquinone => 2-Octaprenyl-3-methyl-5-hydroxy-6-methoxy-1,4-benzoquinone + H2O + NADP in the cytosol. 2-Octaprenyl-3-methyl-6-methoxy-1,4-benzoquinone ,NADPH2:oxygen oxidoreductase (EC 1.14.13.-), no gene assigned.